# Phosphatidylethanolamine Biosynthesis PE(16:1(9Z)/15:0) (SMP0015174, PW016046)

Organism: Homo sapiens
Category: Metabolite Pathway / Metabolic

## Description
Phosphatidylethanolamines (PE) are a class of phospholipids that incorporate a phosphoric acid headgroup into a diacylglycerol backbone. They are the second most abundant phospholipid in eukaryotic cell membranes, and contrary to phosphatidylcholine, it is concentrated with phosphatidylserine in the cell membrane's inner leaflet. In Homo sapiens, there exist two phosphatidylethanolamine biosynthesis pathways. In the visualization, all enzymes that are dark green in colour are membrane-localized. The first pathway synthesizes phosphatidylethanolamine from ethanolamine via the Kennedy pathway. First, the cytosol-localized enzyme choline/ethanolamine kinase catalyzes the conversion of choline into phosphocholine. Second, choline-phosphate cytidylyltransferase, localized to the endoplasmic reticulum membrane, catalyzes the conversion of phosphocholine to CDP-choline. Last, choline/ethanolaminephosphotransferase catalyzes phosphatidylcholine biosynthesis from CDP-choline. It requires either magnesium or manganese ions as cofactors. Phosphatidylethanolamine is also synthesized from phosphatidylserine at the mitochondrial inner membrane by phosphatidylserine decarboxylase. Phosphatidylserine, itself, is synthesized using a base-exchange reaction with phosphatidylcholine. This reaction is catalyzed by phosphatidylserine synthase which is located in the endoplasmic reticulum membrane.

## Proteins
Phosphatidylserine synthase 1 (PTDSS1, P48651); Phosphatidylserine decarboxylase proenzyme (PISD, Q9UG56); Ethanolamine-phosphate cytidylyltransferase (PCYT2, Q99447); Choline/ethanolaminephosphotransferase 1 (CEPT1, Q9Y6K0); Choline kinase alpha (CHKA, P35790)

## Metabolites
Adenosine diphosphate; Adenosine triphosphate; CDP-Ethanolamine; Carbon dioxide; Choline; Cytidine monophosphate; Cytidine triphosphate; DG(16:1(9Z)/15:0/0:0); Ethanolamine; Hydrogen Ion; L-Serine; O-Phosphoethanolamine; PC(16:1(9Z)/15:0); PE(16:1(9Z)/15:0); PS(16:1(9Z)/15:0); Pyrophosphate

## Reactions
1. Ethanolamine + Adenosine triphosphate => Adenosine diphosphate + Hydrogen Ion + O-Phosphoethanolamine; enzyme: Choline kinase alpha (CHKA); EC 2.7.1.82
2. Cytidine triphosphate + O-Phosphoethanolamine => CDP-Ethanolamine + Pyrophosphate; enzyme: Ethanolamine-phosphate cytidylyltransferase (PCYT2); EC 2.7.7.14
3. CDP-Ethanolamine + DG(16:1(9Z)/15:0/0:0) => Cytidine monophosphate + PE(16:1(9Z)/15:0); enzyme: Choline/ethanolaminephosphotransferase 1 (CEPT1)
4. PC(16:1(9Z)/15:0) + L-Serine => Choline + PS(16:1(9Z)/15:0); enzyme: Phosphatidylserine synthase 1 (PTDSS1); EC 2.7.8.-
5. PS(16:1(9Z)/15:0) => PE(16:1(9Z)/15:0) + Carbon dioxide; enzyme: Phosphatidylserine decarboxylase proenzyme (PISD)

## Linked pathways
Phosphatidylcholine Biosynthesis via PC(16:1(9Z)/15:0)

## References
PMID 22791820, PMID 10893425, PMID 19915674, PMID 1618328, PMID 16554811, PMID 15489334, PMID 9083101, PMID 14702039